One subsystem of Model Exported from COBRA Toolbox (hongzhonglu/yeast_GEM_multi_omics_analysis), a genome-scale metabolic model of Saccharomyces cerevisiae S288C: 11 reactions and 8 genes.

- ATP + PRPP => 5-phosphoribosyl-ATP + diphosphate in the cytoplasm. ATP phosphoribosyltransferase, encoded by HIS1 [YER055C].
- 5-phosphoribosyl-ATP + H2O => 1-(5-phosphoribosyl)-5'-AMP + diphosphate + H+ in the cytoplasm. phosphoribosyl-ATP pyrophosphatase, encoded by HIS4 [YCL030C].
- 1-(5-phosphoribosyl)-5'-AMP + H2O => 1-(5-phospho-D-ribosyl)-5-[(5-phospho-D-ribosylamino)methylideneamino]imidazole-4-carboxamide in the cytoplasm. phosphoribosyl-AMP cyclohydrolase, encoded by HIS4 [YCL030C].
- 1-(5-phospho-D-ribosyl)-5-[(5-phospho-D-ribosylamino)methylideneamino]imidazole-4-carboxamide => 5-[(5-phospho-1-deoxy-D-ribulos-1-ylamino)methylideneamino]-1-(5-phospho-D-ribosyl)imidazole-4-carboxamide in the cytoplasm. 1-(5-phosphoribosyl)-5-[(5-phosphoribosylamino)methylideneamino)imidazole-4-carboxamide isomerase, encoded by HIS6 [YIL020C].
- 5-[(5-phospho-1-deoxy-D-ribulos-1-ylamino)methylideneamino]-1-(5-phospho-D-ribosyl)imidazole-4-carboxamide + L-glutamine => AICAR + D-erythro-1-(imidazol-4-yl)glycerol 3-phosphate + H+ + L-glutamate in the cytoplasm. Imidazole-glycerol-3-phosphate synthase, encoded by HIS7 [YBR248C].
- D-erythro-1-(imidazol-4-yl)glycerol 3-phosphate => 3-(imidazol-4-yl)-2-oxopropyl dihydrogen phosphate + H2O in the cytoplasm. imidazoleglycerol-phosphate dehydratase, encoded by HIS3 [YOR202W].
- 3-(imidazol-4-yl)-2-oxopropyl dihydrogen phosphate + L-glutamate => 2-oxoglutarate + L-histidinol phosphate in the cytoplasm. histidinol-phosphate transaminase, encoded by HIS5 [YIL116W].
- H2O + L-histidinol phosphate => L-histidinol + phosphate in the cytoplasm. histidinol-phosphatase, encoded by HIS2 [YFR025C].
- H2O + L-histidinol + 2 NAD => 3 H+ + L-histidine + 2 NADH in the cytoplasm. histidinol dehydrogenase, encoded by HIS4 [YCL030C].
- H2O + raffinose => D-fructose + melibiose in the cytoplasm. raffinose invertase, no gene assigned. model.S(612,2007) curated (PR #222)
- H2O + NAD + Imidazole-4-acetaldehyde <=> 2 H+ + NADH + Imidazole-4-acetate in the cytoplasm. Imidazole acetaldehyde:NAD+ oxidoreductase, encoded by HFD1 [YMR110C]. added after new annotation (PR #142) | model.S(601,3660) curated (PR #222)

Subsystem: Histidine metabolism